phaeogem Ectocarpus sp2 MALE: D-myo-inositol (1,4,5,6)-tetrakisphosphate biosynthesis
Organism: Ectocarpus
3 reactions and 4 genes.

reaction | equation | compartment | EC | gene rule | PMID
ATP:1D-myo-inositol-1,3,4-trisphosphate 6-phosphotransferase | D-myo-inositol (1,3,4)-trisphosphate + ATP → H+ + D-myo-inositol (1,3,4,6)-tetrakisphosphate + ADP | cytosol | - | (Ecto_sp2_M_contig13613_2569_1) or (Ecto_sp2_M_contig11165_919_1) or (Ecto_sp2_M_contig13195_2292_1) | -
ATP:1D-myo-inositol-1,3,4,6-tetrakisphosphate 5-phosphotransferase | D-myo-inositol (1,3,4,6)-tetrakisphosphate + ATP → H+ + D-myo-inositol 1,3,4,5,6-pentakisphosphate + ADP | cytosol | - | Ecto_sp2_M_contig12962_2165_1 | -
ATP:1D-myo-inositol-1,4,5-trisphosphate 6-phosphotransferase | D-myo-inositol (1,4,5,6)-tetrakisphosphate + ATP → H+ + D-myo-inositol 1,3,4,5,6-pentakisphosphate + ADP | cytosol | - | Ecto_sp2_M_contig12962_2165_1 | -

Genes: Ecto_sp2_M_contig13613_2569_1, Ecto_sp2_M_contig11165_919_1, Ecto_sp2_M_contig13195_2292_1, Ecto_sp2_M_contig12962_2165_1